AGORA2 Enterococcus faecium TX0133C: Miscellaneous
Organism: Enterococcus faecium TX0133C
11 reactions and 21 genes.

1. Amide hydrolase
   Amide + H2O <-> R total + Ammonium  (cytosol)
   Genes: HMPREF9527_RS01830 or (WP_002287105.1 or HMPREF9527_RS13275)

2. D-Glyceraldehyde 3-phosphate phosphatase
   L-arginine + Glyceraldehyde 3-phosphate <-> H+ + L-N2-(2-Carboxyethyl)arginine + phosphate  (cytosol)
   Genes: HMPREF9527_RS02655 or WP_002289003.1 or E6A31_RS03120 or HMPREF9527_RS01740

3. Carboxylic Acid Dissociation, EC 4.2.1.1
   CO2 + H2O <-> H+ + Bicarbonate  (cytosol)
   Genes: WP_002288887.1

4. S-Adenosyl-L-Methionine:tRNA Guanine N7-Methyltransferase;, EC 2.1.1.33
   tRNA-Containing-N7-Methylguanine + S-Adenosyl-L-homocysteine + H+ <-> tRNA-Guanine + S-Adenosyl-L-methionine  (cytosol)
   Genes: WP_002321805.1

5. alcohol:NAD+ oxidoreductase
   2-Hydroxymethylnaphthalene + NAD+ <-> 2-Naphthaldehyde + H+ + NADH  (cytosol)
   Genes: WP_002287572.1 or E6A31_RS00955 or HMPREF9527_RS11695 or E6A31_RS07060 or E6A31_RS07065 or E6A31_RS13330 or HMPREF9527_RS06860 or E6A31_RS02965

6. alcohol:NAD+ oxidoreductase
   1-Hydroxymethylnaphthalene + NAD+ <-> 1-Naphthaldehyde + H+ + NADH  (cytosol)
   Genes: E6A31_RS07065 or HMPREF9527_RS11695 or E6A31_RS07060 or WP_002287572.1 or E6A31_RS00955 or E6A31_RS02965 or E6A31_RS13330 or HMPREF9527_RS06860

7. primary_alcohol:NAD+ oxidoreductase
   Primary alcohol + NAD+ <-> Aldehyde + H+ + NADH  (cytosol)
   Genes: E6A31_RS02965 or E6A31_RS13330 or HMPREF9527_RS06860 or E6A31_RS07065 or E6A31_RS07060 or HMPREF9527_RS11695 or E6A31_RS00955 or WP_002287572.1

8. [Acetyl-CoA carboxylase] phosphate phosphohydrolase
   [Acetyl-CoA carboxylase] phosphate + H2O <-> [Acetyl-CoA carboxylase] + H+ + phosphate  (cytosol)
   Genes: WP_002294249.1

9. Secondary_alcohol:NAD+ oxidoreductase
   Secondary alcohol + NAD+ <-> H+ + Ketone + NADH  (cytosol)
   Genes: E6A31_RS13330 or HMPREF9527_RS06860 or E6A31_RS02965 or E6A31_RS00955 or WP_002287572.1 or HMPREF9527_RS11695 or E6A31_RS07065 or E6A31_RS07060

10. CTP:D-Tagatose 6-Phosphate 1-Phosphotransferase
   D-tagatofuranose 6-phosphate(2-) + CTP <-> D-tagatofuranose 1,6-bisphosphate(4-) + CDP + H+  (cytosol)
   Genes: HMPREF9527_RS00765 or HMPREF9527_RS13710 or HMPREF9527_RS11585

11. ITP:D-Tagatose 6-Phosphate 1-Phosphotransferase
   D-tagatofuranose 6-phosphate(2-) + ITP(3-) <-> D-tagatofuranose 1,6-bisphosphate(4-) + H+ + IDP(3-)  (cytosol)
   Genes: HMPREF9527_RS11585 or HMPREF9527_RS13710 or HMPREF9527_RS00765

Genes: HMPREF9527_RS01830, WP_002287105.1, HMPREF9527_RS13275, HMPREF9527_RS02655, WP_002289003.1, E6A31_RS03120, HMPREF9527_RS01740, WP_002288887.1, WP_002321805.1, WP_002287572.1, E6A31_RS00955, HMPREF9527_RS11695, E6A31_RS07060, E6A31_RS07065, E6A31_RS13330, HMPREF9527_RS06860, E6A31_RS02965, WP_002294249.1, HMPREF9527_RS00765, HMPREF9527_RS13710, HMPREF9527_RS11585